Path2Models BMID000000141531: Ether lipid metabolism
Organism: Methylotenera sp. (strain 301)
4 reactions and 1 gene.
The model assigns no subsystems; reactions are grouped by the KEGG pathway of their KEGG reaction, so a group may be only a fragment of its pathway. Arrows are two-way because the pipeline did not curate directions.

1. Plasmanylcholine 2-acylhydrolase (MNXR47457_i), EC 3.1.1.4
   1-alkyl-sn-glycero-3-phosphocholine + fatty acid anion ⇌ 2-acyl-1-alkyl-sn-glycero-3-phosphocholine + H2O  (intracellular)
   Genes: M301_0416
   KEGG R07387

2. Acyl-CoA:1-alkyl-sn-glycero-3-phosphocholine O-acyltransferase (MNXR7814_i), EC 2.3.1.23, 2.3.1.63
   1-alkyl-sn-glycero-3-phosphocholine + acyl-CoA ⇌ CoA + 2-acyl-1-alkyl-sn-glycero-3-phosphocholine  (intracellular)
   Genes: M301_0416
   KEGG R03438

3. Plasmenylethanolamine 2-acylhydrolase (MNXR36416_i), EC 3.1.1.4
   1-(alk-1-enyl)-sn-glycero-3-phosphoethanolamine + fatty acid anion ⇌ 1-(alk-1-enyl)-2-acyl-sn-glycero-3-phosphoethanolamine + H2O  (intracellular)
   Genes: M301_0416
   KEGG R07379

4. Acyl-CoA:1-alkenylglycerophosphoethanolamine O-acyltransferase (MNXR26371_i), EC 2.3.1.121
   CoA + 1-(alk-1-enyl)-2-acyl-sn-glycero-3-phosphoethanolamine ⇌ acyl-CoA + 1-(alk-1-enyl)-sn-glycero-3-phosphoethanolamine  (intracellular)
   Genes: M301_0416
   KEGG R04413